AGORA 1.03 Veillonella parvula Te3, DSM 2008, a genome-scale metabolic model of Veillonella parvula Te3, DSM 2008: subsystems with one or two reactions

Glutathione metabolism
1. Alanyl Aminopeptidase (Cys-Gly), EC 3.4.11.1, 3.4.11.2, 3.4.11.23
   L-cysteinylglycine + H2O → L-cysteine + Glycine  (cytosol)
   Genes: 479436.15.peg.906 or 479436.15.peg.275 or 479436.15.peg.1461
2. Glutathione Peroxidase
   2 Reduced glutathione + Hydrogen peroxide → Oxidized glutathione + 2 H2O  (cytosol)
   Genes: 479436.15.peg.1701

beta-Alanine metabolism
1. Aspartate 1-Decarboxylase, EC 4.1.1.11, 4.1.1.15
   L-aspartate(1-) + H+ → beta-alanine + CO2  (cytosol)
   Genes: 479436.15.peg.924

Aminobenzoate degradation
1. Acylamide aminohydrolase
   Benzamide + H2O → benzoate + Ammonium  (cytosol)
   Genes: 479436.15.peg.387

Benzoate degradation
1. 4-carboxymuconolactone decarboxylase, EC 4.1.1.44
   2-Carboxy-2,5-dihydro-5-oxofuran-2-acetate + H+ → 5-Oxo-4,5-dihydrofuran-2-acetate + CO2  (cytosol)
   Genes: 479436.15.peg.1762

Fructose and mannose metabolism
1. D-Fructose 1-Phosphate D-Glyceraldehyde-3-Phosphate-Lyase, EC 4.1.2.13
   D-Fructose 1-phosphate ⇌ Dihydroxyacetone phosphate + D-Glyceraldehyde  (cytosol)
   Genes: 479436.15.peg.1143

tRNA Charging
1. glutamyl-tRNA reductase, EC 1.2.1.70
   L-Glutamyl-tRNA(Glu) + H+ + NADPH → L-Glutamate 1-semialdehyde + NADP+ + tRNA (Glu)  (cytosol)
   Genes: 479436.15.peg.1415
2. Glutamyl-tRNA synthetase, EC 6.1.1, 6.1.1.17, 6.1.1.24
   ATP + L-glutamate(1-) + tRNA (Glu) → AMP + L-Glutamyl-tRNA(Glu) + Diphosphate  (cytosol)
   Genes: 479436.15.peg.1009

Miscellaneous
1. Carboxylic Acid Dissociation
   CO2 + H2O ⇌ H+ + Bicarbonate  (cytosol)
   Genes: 479436.15.peg.1304

Biosynthesis of siderophore group nonribosomal peptides
1. isochorismatase, EC 3.3.2.1
   H2O + Isochorismate → 2,3-Dihydro-2,3-dihydroxybenzoate + pyruvate  (cytosol)
   Genes: 479436.15.peg.111

Unassigned
1. Oxaloacetate Decarboxylase, EC 1.1.1.38, 1.1.1.40, 4.1.1.3
   H+ + Oxaloacetate → CO2 + pyruvate  (cytosol)
   Genes: 479436.15.peg.1232 or 479436.15.peg.1233

Oxidative phosphorylation
1. Inorganic Diphosphatase, EC 3.6.1.1
   H2O + Diphosphate → H+ + 2 phosphate  (cytosol)
   Genes: 479436.15.peg.993

Selenoamino acid metabolism
1. Selenophosphate Synthase, EC 2.7.9.3
   ATP + H2O + Selenide → AMP + phosphate + Selenophosphate  (cytosol)
   Genes: 479436.15.peg.318